One subsystem of Pseudomonas_aeruginosa_W25637_SEED_model (liaochen1988/Source_code_for_Pseudomonas_Metabolomics_Paper), a genome-scale metabolic model of Pseudomonas aeruginosa: 13 reactions and 13 genes.
The model file names no subsystems; reactions are grouped by the subsystem or pathway that their identifiers have in BiGG, VMH, KEGG or MetaCyc, so a group may be only a fragment of its pathway.

reaction | equation | compartment | EC | gene rule | PMID
pantetheine amidohydrolase | H2O + Pantetheine <=> PAN + Cysteamine | cytosol_0 | 3.5.1.92 | fig|287.6634.peg.3485 | -
ATP:pantothenate 4'-phosphotransferase | ATP + PAN <=> ADP + H+ + 4-phosphopantothenate | cytosol_0 | 2.7.1.33 | fig|287.6634.peg.702 | -
4 Phosphopantothenate L cysteine ligase | CTP + L-Cysteine + 4-phosphopantothenate => PPi + CMP + 2 H+ + (R)-4'-Phosphopantothenoyl-L-cysteine | cytosol_0 | 6.3.2.5 | fig|287.6634.peg.6751 | -
N-[(R)-4'-Phosphopantothenoyl]-L-cysteine carboxy-lyase | H+ + (R)-4'-Phosphopantothenoyl-L-cysteine => CO2 + Phosphopantetheine | cytosol_0 | 4.1.1.36 | fig|287.6634.peg.6751 and fig|287.6634.peg.6751 | -
ATP:pantetheine-4'-phosphate adenylyltransferase | ATP + Phosphopantetheine <=> PPi + Dephospho-CoA | cytosol_0 | 2.7.7.3 | fig|287.6634.peg.397 | -
ATP:dephospho-CoA 3'-phosphotransferase | ATP + Dephospho-CoA => ADP + CoA + H+ | cytosol_0 | 2.7.1.24 | fig|287.6634.peg.2855 | -
4 Phosphopantothenate L cysteine ligase | ATP + L-Cysteine + 4-phosphopantothenate => PPi + AMP + 2 H+ + (R)-4'-Phosphopantothenoyl-L-cysteine | cytosol_0 | 6.3.2.5, 6.3.2.51 | fig|287.6634.peg.6751 | -
Pantoate NADP 2 oxidoreductase | NADP + Pantoate <=> NADPH + H+ + 2-Dehydropantoate | cytosol_0 | 1.1.1.169 | (fig|287.6634.peg.4364 or fig|287.6634.peg.2994) or (fig|287.6634.peg.4364 or fig|287.6634.peg.2994) | -
5 10 Methylenetetrahydrofolate 3 methyl 2 oxobutanoate hydroxymethyltransferase | H2O + 3-Methyl-2-oxobutanoate + 5-10-Methylenetetrahydrofolate <=> Tetrahydrofolate + 2-Dehydropantoate | cytosol_0 | 2.1.2.11 | (fig|287.6634.peg.4205 or fig|287.6634.peg.5983) or fig|287.6634.peg.6112 | -
2,3-Dihydroxy-3-methylbutanoate:NADP+ oxidoreductase (isomerizing) | H+ + NADPH + ALCTT => 2,3-Dihydroxy-isovalerate + NADP | cytosol_0 | 1.1.1.86 | unknown gene | -
2,3-Dihydroxy-3-methylbutanoate hydro-lyase | 2,3-Dihydroxy-isovalerate => H2O + 3-Methyl-2-oxobutanoate | cytosol_0 | 4.2.1.9 | fig|287.6634.peg.387 | -
[Acyl-carrier-protein] 4'-pantetheine-phosphohydrolase | H2O + ACP => 2 H+ + Phosphopantetheine + apo-ACP | cytosol_0 | 3.1.4.14 | fig|287.6634.peg.3039 | -
CoA:apo-[acyl-carrier-protein] pantetheinephosphotransferase | CoA + apo-ACP <=> Adenosine 3-5-bisphosphate + ACP | cytosol_0 | 2.7.8.-, 2.7.8.7 | fig|287.6634.peg.3773 | -

Genes: fig|287.6634.peg.6751, fig|287.6634.peg.387, fig|287.6634.peg.2855, fig|287.6634.peg.397, fig|287.6634.peg.3039, fig|287.6634.peg.3773, fig|287.6634.peg.702, fig|287.6634.peg.3485, fig|287.6634.peg.4364, fig|287.6634.peg.2994, fig|287.6634.peg.4205, fig|287.6634.peg.5983, fig|287.6634.peg.6112

Subsystem: Pantothenate and CoA biosynthesis